One subsystem of 46506.2062 (emmamglass/PATHGENN), a genome-scale metabolic model of Bacteroides stercoris: 6 reactions and 4 genes.
The model file names no subsystems; reactions are grouped by the subsystem or pathway that their identifiers have in BiGG, VMH, KEGG or MetaCyc, so a group may be only a fragment of its pathway.
Gene identifiers with a prefix, such as mvn:Mevan_1152, appear to be sequence matches in KEGG and can belong to other species.

reaction | equation | compartment | EC | gene rule | PMID
Reduced Ferredoxin:Acetylene Oxidoreductase (Atp-Hydrolysing) | Ethyne + H2O + ATP + H+ + Reducedferredoxin ⇌ Ethylene + ADP + Phosphate + Oxidizedferredoxin | cytosol | 1.18.6.1 | mvn:Mevan_1152 | -
Formaldehyde dehydrogenase | Formaldehyde + H2O + NAD ⇌ NADH + Formate + 2 H+ | cytosol | 1.2.1.46 | malk:MalAC0309_0109 | -
cis-1,3-Dichloropropene chlorohydrolase | cis-1,3-Dichloropropene + H2O ⇌ H+ + Cl- + cis-3-Chloro-2-propene-1-ol | cytosol | 3.8.1.5 | dia:Dtpsy_1592 | -
1,2-Dichloroethane halidohydrolase | Dutch liquid + H2O ⇌ 2-Chloroethanol + H+ + Cl- | cytosol | 3.8.1.5 | dia:Dtpsy_1592 | -
trans-1,3-Dichloropropene chlorohydrolase | trans-1,3-Dichloropropene + H2O ⇌ trans-3-Chloro-2-propene-1-ol + H+ + Cl- | cytosol | 3.8.1.5 | dia:Dtpsy_1592 | -
cis-3-Chloro-2-propene-1-ol:NAD+ oxidoreductase | cis-3-Chloro-2-propene-1-ol + NAD ⇌ cis-3-Chloroallyl aldehyde + NADH + H+ | cytosol | 1.1.1.1 | bfr:BF1290 | -

Genes: bfr:BF1290, mvn:Mevan_1152, malk:MalAC0309_0109, dia:Dtpsy_1592

Subsystem: Chloroalkane and chloroalkene degradation